One subsystem of EMBL GEMs Pseudomonas putida KT2440, a genome-scale metabolic model of Pseudomonas putida KT2440: 6 reactions and 10 genes.
The model file names no subsystems; reactions are grouped by the subsystem or pathway that their identifiers have in BiGG, VMH, KEGG or MetaCyc, so a group may be only a fragment of its pathway.

- ATP + L-Glutamate + Ammonium -> ADP + L-Glutamine + H+ + Phosphate in the cytosol. Glutamine synthetase (EC 6.3.1.2), encoded by NP_746513.1 or NP_747147.1 or NP_747400.1.
- L-Glutamine + H2O -> L-Glutamate + Ammonium in the cytosol. Glutaminase (EC 6.3.5.5), encoded by NP_743320.1 or NP_744601.1.
- L-Glutamate + H+ -> 4-Aminobutanoate + CO2 in the cytosol. Glutamate Decarboxylase (EC 4.1.1.15), encoded by NP_742730.1.
- L-Glutamate + H2O + NAD+ -> 2-Oxoglutarate + H+ + NADH + Ammonium in the cytosol. Glutamate dehydrogenase  NAD (EC 1.4.1.4), encoded by NP_744230.2.
- L-Glutamate + H2O + NADP+ <-> 2-Oxoglutarate + H+ + NADPH + Ammonium in the cytosol. Glutamate dehydrogenase (NADP) (EC 1.4.1.4), encoded by NP_742836.1.
- 2-Oxoglutarate + L-Glutamine + H+ + NADPH -> 2 L-Glutamate + NADP+ in the cytosol. Glutamate synthase (NADPH) (EC 1.4.1.13), encoded by NP_747176.1 and NP_747177.1.

Subsystem: Glutamate metabolism